A KEGG organism pathway
Organism: Bifidobacterium breve 12L (Prokaryotes > Bacteria > Actinomycetota > Bifidobacterium) (part 4 of 4)
Projected from a reference pathway through KEGG orthologs, so not all of it need apply to this organism.

Further reactions
  Undecaprenyl-diphospho-N-acetylmuramoyl-L-alanyl-D-glutamyl-meso-2,6-diaminopimeloyl-D-alanyl-D-alanine <=> Undecaprenyl-diphospho-N-acetylmuramoyl-(N-acetylglucosamine)-L-alanyl-D-glutamyl-meso-2,6-diaminopimeloyl-D-alanyl-D-alanine. Undecaprenyl-diphospho-N-acetylmuramoyl-L-alanyl-D-glutamyl-meso-2,6-diaminopimeloyl-D-alanyl-D-alanine + UDP-N-acetyl-alpha-D-glucosamine <=> Undecaprenyl-diphospho-N-acetylmuramoyl-(N-acetylglucosamine)-L-alanyl-D-glutamyl-meso-2,6-diaminopimeloyl-D-alanyl-D-alanine + UDP (R05032, EC 2.4.1.227). Catalysed by UDP-N-acetylglucosamine--N-acetylmuramyl-(pentapeptide) pyrophosphoryl-undecaprenol N-acetylglucosamine transferase: B12L_1203.
  Sucrose <=> D-Glucose + D-Fructose. Sucrose + H2O <=> D-Fructose + D-Glucose (R00801, EC 3.2.1.10, 3.2.1.20, 3.2.1.26). Catalysed by oligo-1,6-glucosidase: B12L_0476, B12L_1793; alpha-glucosidase: B12L_0102, B12L_0108, B12L_1795; beta-fructofuranosidase: B12L_1265.
  Sucrose <=> D-Glucose 1-phosphate. Sucrose + Orthophosphate <=> D-Fructose + D-Glucose 1-phosphate (R00803, EC 2.4.1.7). Catalysed by sucrose phosphorylase: B12L_0096.
  Cellobiose <=> D-Glucose. Cellobiose + H2O <=> 2 D-Glucose (R00306, EC 3.2.1.21). Catalysed by beta-glucosidase: B12L_1362, B12L_1367; beta-glucosidase: B12L_1589.
  Cellodextrin <=> Cellobiose. Cellodextrin + (n-2) H2O <=> (n-2) D-Glucose + Cellobiose (R02887, EC 3.2.1.21). Catalysed by beta-glucosidase: B12L_1362, B12L_1367; beta-glucosidase: B12L_1589.
  1,3-beta-D-Glucan <=> D-Glucose. 1,3-beta-D-Glucan + H2O <=> D-Glucose + 1,3-beta-D-Glucan (R00308, EC 3.2.1.58). Catalysed by glucan 1,3-beta-glucosidase: B12L_1363.
  beta-D-Glucoside <=> D-Glucose. beta-D-Glucoside + H2O <=> D-Glucose + ROH (R03527, EC 3.2.1.21). Catalysed by beta-glucosidase: B12L_1362, B12L_1367; beta-glucosidase: B12L_1589.
  D-Glucuronolactone <=> D-Glucarate. D-Glucuronolactone + NAD+ + 2 H2O <=> D-Glucarate + NADH + H+ (R02957, EC 1.2.1.3). Catalysed by aldehyde dehydrogenase (NAD+): B12L_0497.
  O-Succinyl-L-homoserine <=> 2-Oxobutanoate. O-Succinyl-L-homoserine + H2O <=> 2-Oxobutanoate + Succinate + Ammonia (R00999, EC 2.5.1.48). Catalysed by cystathionine gamma-synthase: B12L_0457.
  O-Succinyl-L-homoserine <=> L-Homocysteine. O-Succinyl-L-homoserine + Hydrogen sulfide <=> L-Homocysteine + Succinate (R01288, EC 2.5.1.48). Catalysed by cystathionine gamma-synthase: B12L_0457.
  Indole-3-acetaldehyde <=> Indole-3-acetate. Indole-3-acetaldehyde + NAD+ + H2O <=> Indole-3-acetate + NADH + H+ (R02678, EC 1.2.1.3). Catalysed by aldehyde dehydrogenase (NAD+): B12L_0497.
  Nicotinate D-ribonucleotide <=> Nicotinate. Nicotinate D-ribonucleotide + Diphosphate + ADP + Orthophosphate <=> Nicotinate + 5-Phospho-alpha-D-ribose 1-diphosphate + ATP + H2O + H+ (R01724, EC 6.3.4.21). Catalysed by nicotinate phosphoribosyltransferase: B12L_0339.
  Nicotinate <=> Nicotinamide. Nicotinamide + H2O <=> Nicotinate + Ammonia (R01268, EC 3.5.1.19). Catalysed by nicotinamidase/pyrazinamidase: B12L_0808.
  Nicotinate D-ribonucleotide <=> Deamino-NAD+. Deamino-NAD+ + H2O <=> AMP + Nicotinate D-ribonucleotide (R03004, EC 3.6.1.22). Catalysed by NAD+ diphosphatase: nudC (B12L_0399).
  NAD+ <=> NADP+. ATP + NAD+ <=> ADP + NADP+ (R00104, EC 2.7.1.23). Catalysed by NAD+ kinase: B12L_0628.
  NAD+ <=> Nicotinamide. NAD+ + Histone N6-acetyl-L-lysine + H2O <=> Nicotinamide + Histone-L-lysine + O-Acetyl-ADP-ribose + H+ (R10633, EC 2.3.1.286). Catalysed by NAD-dependent protein deacetylase/lipoamidase: B12L_1791.
  NAD+ <=> Nicotinamide. NAD+ + Protein N6-acetyl-L-lysine + H2O <=> Nicotinamide + Protein lysine + O-Acetyl-ADP-ribose + H+ (R10634, EC 2.3.1.286). Catalysed by NAD-dependent protein deacetylase/lipoamidase: B12L_1791.
  NAD+ <=> NADP+. NADPH + NAD+ + H+ <=> NADP+ + NADH + H+ (R13176, EC 7.1.1.1). Catalysed by proton-translocating NAD(P)+ transhydrogenase subunit alpha: B12L_0853, B12L_0854; proton-translocating NAD(P)+ transhydrogenase subunit beta: B12L_0855.
  dGDP <=> dGTP. dGTP + Pyruvate <=> dGDP + Phosphoenolpyruvate (R01858, EC 2.7.1.40). Catalysed by pyruvate kinase: pyk.
  dGDP <=> dGMP. ATP + dGMP <=> ADP + dGDP (R02090, EC 2.7.4.8). Catalysed by guanylate kinase: gmk.
  L-Alanine <=> D-Alanine (R00401, EC 5.1.1.1). Catalysed by alanine racemase: alr (B12L_0462).
  Indole <=> L-Tryptophan. L-Serine + Indole <=> L-Tryptophan + H2O (R00674, EC 4.2.1.20). Catalysed by tryptophan synthase alpha chain: trpA; tryptophan synthase beta chain: B12L_0966.
  Pyridoxamine phosphate <=> Pyridoxamine. ATP + Pyridoxamine <=> ADP + Pyridoxamine phosphate (R02493, EC 2.7.1.35). Catalysed by pyridoxine kinase: B12L_0746.
  Thiamine <=> 5-(2-Hydroxyethyl)-4-methylthiazole + 4-Amino-5-hydroxymethyl-2-methylpyrimidine. Thiamine + H2O <=> 4-Amino-5-hydroxymethyl-2-methylpyrimidine + 5-(2-Hydroxyethyl)-4-methylthiazole + H+ (R02133, EC 3.5.99.2). Catalysed by thiaminase (transcriptional activator TenA): B12L_0881.
  4-Amino-5-aminomethyl-2-methylpyrimidine <=> 4-Amino-5-hydroxymethyl-2-methylpyrimidine. 4-Amino-5-aminomethyl-2-methylpyrimidine + H2O <=> 4-Amino-5-hydroxymethyl-2-methylpyrimidine + Ammonia (R09993, EC 3.5.99.2). Catalysed by thiaminase (transcriptional activator TenA): B12L_0881.
  dTTP <=> dTMP. dTTP + H2O <=> dTMP + Diphosphate (R11323, EC 3.6.1.-). Catalysed by nucleoside triphosphate pyrophosphatase: B12L_1680.
  Biotin <=> Biotinyl-5'-AMP. ATP + Biotin <=> Diphosphate + Biotinyl-5'-AMP (R01074, EC 6.3.4.15). Catalysed by BirA family transcriptional regulator, biotin operon repressor / biotin---[acetyl-CoA-carboxylase] ligase: B12L_1653.
  Biotinyl-5'-AMP <=> Holo-[carboxylase]. Biotinyl-5'-AMP + Apo-[carboxylase] <=> AMP + Holo-[carboxylase] (R05145, EC 6.3.4.15). Catalysed by BirA family transcriptional regulator, biotin operon repressor / biotin---[acetyl-CoA-carboxylase] ligase: B12L_1653.
  HCO3- <=> CO2. HCO3- + H+ <=> CO2 + H2O (R10092, EC 4.2.1.1). Catalysed by carbonic anhydrase: B12L_0028.
  ADP-glucose <=> alpha-Maltose 1-phosphate. ADP-glucose + D-Glucose 1-phosphate <=> ADP + alpha-Maltose 1-phosphate (R11530, EC 2.4.1.342). Catalysed by alpha-maltose-1-phosphate synthase: glgA (B12L_0872).
  alpha-Maltose 1-phosphate <=> Amylose. alpha-Maltose 1-phosphate + Amylose(n) <=> Orthophosphate + Amylose(n+2) (R09994, EC 2.4.99.16). Catalysed by starch synthase (maltosyl-transferring): B12L_0253.
  Starch <=> Dextrin. Starch <=> Dextrin + Maltose (R02112, EC 3.2.1.133). Catalysed by cyclomaltodextrinase / maltogenic alpha-amylase / neopullulanase: B12L_0796.
  Cyclomaltodextrin <=> Maltodextrin. Cyclomaltodextrin + H2O <=> Maltodextrin (R03122, EC 3.2.1.54). Catalysed by cyclomaltodextrinase / maltogenic alpha-amylase / neopullulanase: B12L_0796.
  Maltodextrin <=> Maltose. Maltodextrin + H2O <=> Maltose (R11262, EC 3.2.1.133). Catalysed by cyclomaltodextrinase / maltogenic alpha-amylase / neopullulanase: B12L_0796.
  Maltose <=> D-Glucose. Maltose + H2O <=> 2 D-Glucose (R00028, EC 3.2.1.20). Catalysed by alpha-glucosidase: B12L_0102, B12L_0108, B12L_1795.
  Maltose <=> D-Glucose. Amylose + n D-Glucose <=> n Maltose (R05196, EC 2.4.1.25). Catalysed by 4-alpha-glucanotransferase: malQ.
  Tetrahydrobiopterin <=> 7,8-Dihydrobiopterin. Tetrahydrobiopterin + NADP+ <=> 7,8-Dihydrobiopterin + NADPH + H+ (R11765, EC 1.5.1.3). Catalysed by dihydrofolate reductase: B12L_1491.
  Naringenin <=> Naringenin 7-O-beta-D-glucoside. Naringenin 7-O-beta-D-glucoside + H2O <=> Naringenin + beta-D-Glucose (R13081, EC 3.2.1.21). Catalysed by beta-glucosidase: B12L_1362, B12L_1367; beta-glucosidase: B12L_1589.
  (S)-4-Hydroxymandelonitrile <=> Dhurrin. Dhurrin + H2O <=> (S)-4-Hydroxymandelonitrile + beta-D-Glucose (R10035, EC 3.2.1.21). Catalysed by beta-glucosidase: B12L_1362, B12L_1367; beta-glucosidase: B12L_1589.
  Galactosylceramide <=> GM4. Galactosylceramide + N-Acetylneuraminate <=> GM4 + H2O (R04018, EC 3.2.1.18). Catalysed by sialidase-1: B12L_0154.
  Reduced FMN <=> FMN. Reduced FMN + NADP+ <=> FMN + NADPH + H+ (R05706, EC 1.5.1.38). Catalysed by FMN reductase (NADPH): B12L_1786.
  Propanoate <=> Propanoyl phosphate. ATP + Propanoate <=> ADP + Propanoyl phosphate (R01353, EC 2.7.2.1). Catalysed by acetate kinase: B12L_0696.
  myo-Inositol 4-phosphate <=> myo-Inositol. myo-Inositol 4-phosphate + H2O <=> myo-Inositol + Orthophosphate (R01186, EC 3.1.3.25). Catalysed by myo-inositol-1(or 4)-monophosphatase: B12L_1323.
  4-Aminobutyraldehyde <=> 4-Aminobutanoate. 4-Aminobutyraldehyde + NADP+ + H2O <=> 4-Aminobutanoate + NADPH + H+ (R01986, EC 1.2.1.3). Catalysed by aldehyde dehydrogenase (NAD+): B12L_0497.
  4-Aminobutyraldehyde <=> 4-Aminobutanoate. 4-Aminobutyraldehyde + NAD+ + H2O <=> 4-Aminobutanoate + NADH + H+ (R02549, EC 1.2.1.3). Catalysed by aldehyde dehydrogenase (NAD+): B12L_0497.
  3,4-Dihydroxymandelaldehyde <=> 3,4-Dihydroxyphenylethyleneglycol. 3,4-Dihydroxyphenylethyleneglycol + NAD+ <=> 3,4-Dihydroxymandelaldehyde + NADH + H+ (R04880, EC 1.1.1.1). Catalysed by acetaldehyde dehydrogenase / alcohol dehydrogenase: adhE.
  Creatinine <=> Creatine. Creatinine + H2O <=> Creatine (R01884, EC 3.5.2.10). Catalysed by creatinine amidohydrolase: B12L_1293.
  Creatinine <=> N-Methylhydantoin. Creatinine + H2O <=> N-Methylhydantoin + Ammonia (R02922, EC 3.5.4.21). Catalysed by cytosine/creatinine deaminase: B12L_1297.
  UDP-L-arabinose <=> UDP-L-arabinofuranose (R09009, EC 5.4.99.9). Catalysed by UDP-galactopyranose mutase: B12L_1718.
  Lactose <=> alpha-D-Glucose + D-Galactose. Lactose + H2O <=> alpha-D-Glucose + D-Galactose (R01678, EC 3.2.1.23). Catalysed by beta-galactosidase: B12L_0010, B12L_1479.
  Raffinose <=> Sucrose. Raffinose + H2O <=> D-Galactose + Sucrose (R01103, EC 3.2.1.22). Catalysed by alpha-galactosidase: B12L_0243, B12L_1807.
  Raffinose <=> Melibiose. Raffinose + H2O <=> Melibiose + D-Fructose (R02410, EC 3.2.1.26). Catalysed by beta-fructofuranosidase: B12L_1265.
  Melibiose <=> D-Glucose. Melibiose + H2O <=> D-Galactose + D-Glucose (R01101, EC 3.2.1.22). Catalysed by alpha-galactosidase: B12L_0243, B12L_1807.
  Stachyose <=> D-Gal alpha 1->6D-Gal alpha 1->6D-Glucose. Stachyose + H2O <=> D-Gal alpha 1->6D-Gal alpha 1->6D-Glucose + D-Fructose (R03635, EC 3.2.1.26). Catalysed by beta-fructofuranosidase: B12L_1265.
  D-Gal alpha 1->6D-Gal alpha 1->6D-Glucose <=> D-Galactose. D-Gal alpha 1->6D-Gal alpha 1->6D-Glucose + H2O <=> D-Galactose + Melibiose (R05549, EC 3.2.1.22). Catalysed by alpha-galactosidase: B12L_0243, B12L_1807.
  Raffinose <=> Stachyose. Stachyose + H2O <=> Raffinose + D-Galactose (R03634, EC 3.2.1.22). Catalysed by alpha-galactosidase: B12L_0243, B12L_1807.
  sn-Glycerol 3-phosphate <=> Glycerol. sn-Glycerol 3-phosphate + H2O <=> Glycerol + Orthophosphate (R00841, EC 3.1.3.21). Catalysed by glycerol-1-phosphatase: B12L_0621.
  sn-Glycerol 3-phosphate <=> Glycerone phosphate. sn-Glycerol 3-phosphate + NAD+ <=> Glycerone phosphate + NADH + H+ (R00842, EC 1.1.1.94). Catalysed by glycerol-3-phosphate dehydrogenase (NAD(P)+): B12L_0273.
  sn-Glycerol 3-phosphate <=> Glycerone phosphate. sn-Glycerol 3-phosphate + NADP+ <=> Glycerone phosphate + NADPH + H+ (R00844, EC 1.1.1.94). Catalysed by glycerol-3-phosphate dehydrogenase (NAD(P)+): B12L_0273.
  1,2-Diacyl-sn-glycerol <=> 1,2-Diacyl-3-alpha-D-glucosyl-sn-glycerol. UDP-glucose + 1,2-Diacyl-sn-glycerol <=> UDP + 1,2-Diacyl-3-alpha-D-glucosyl-sn-glycerol (R10850, EC 2.4.1.337). Catalysed by 1,2-diacylglycerol 3-alpha-glucosyltransferase: B12L_0511.
  N-Acetyl-D-glucosamine 6-phosphate <=> D-Glucosamine 6-phosphate. N-Acetyl-D-glucosamine 6-phosphate + H2O <=> D-Glucosamine 6-phosphate + Acetate (R02059, EC 3.5.1.25). Catalysed by N-acetylglucosamine-6-phosphate deacetylase: B12L_0778, B12L_1193.
  N-Acetyl-D-glucosamine 6-phosphate <=> N-Acetyl-D-mannosamine 6-phosphate (R02087, EC 5.1.3.9). Catalysed by N-acylglucosamine-6-phosphate 2-epimerase: B12L_0145.
  Ethylene glycol <=> Glycolaldehyde. Ethylene glycol + NAD+ <=> Glycolaldehyde + NADH + H+ (R01781, EC 1.1.1.77). Catalysed by lactaldehyde reductase: fucO (B12L_1429).
  Taurocholate <=> Cholic acid. Taurocholate + H2O <=> Cholic acid + Taurine (R02797, EC 3.5.1.24). Catalysed by choloylglycine hydrolase: bsh (B12L_0890).
  Glycocholate <=> Cholic acid. Glycocholate + H2O <=> Cholic acid + Glycine (R05835, EC 3.5.1.24). Catalysed by choloylglycine hydrolase: bsh.
  Lactosylceramide <=> Globotriaosylceramide. H2O + Globotriaosylceramide <=> D-Galactose + Lactosylceramide (R05961, EC 3.2.1.22). Catalysed by alpha-galactosidase: B12L_0243, B12L_1807.
  CDP-diacylglycerol <=> Phosphatidylglycerophosphate. CDP-diacylglycerol + sn-Glycerol 3-phosphate <=> CMP + Phosphatidylglycerophosphate (R01801, EC 2.7.8.5). Catalysed by CDP-diacylglycerol---glycerol-3-phosphate 3-phosphatidyltransferase: pgsA (B12L_1127).
  CDP-diacylglycerol + Phosphatidylglycerol <=> Cardiolipin. Phosphatidylglycerol + CDP-diacylglycerol <=> Cardiolipin + CMP (R02030, EC 2.7.8.41). Catalysed by cardiolipin synthase (CMP-forming): B12L_0960.
  D-Glucose 6-phosphate <=> D-Glucose. ATP + D-Glucose <=> ADP + D-Glucose 6-phosphate (R00299, EC 2.7.1.2). Catalysed by glucokinase: B12L_0144, B12L_0780, B12L_1196, B12L_1412.
  D-Glucose 6-phosphate <=> D-Fructose 6-phosphate (R00771, EC 5.3.1.9). Catalysed by glucose-6-phosphate isomerase: pgi.
  Lactosylceramide <=> Glucosylceramide. Lactosylceramide + H2O <=> Glucosylceramide + D-Galactose (R03355, EC 3.2.1.23). Catalysed by beta-galactosidase: B12L_0010, B12L_1479.
  Cys-Gly <=> Glycine + L-Cysteine. Cys-Gly + H2O <=> L-Cysteine + Glycine (R00899, EC 3.4.11.2). Catalysed by aminopeptidase N: pepN (B12L_0429).
  R-S-Cysteinylglycine <=> S-Substituted L-cysteine. R-S-Cysteinylglycine + H2O <=> S-Substituted L-cysteine + Glycine (R04951, EC 3.4.11.2). Catalysed by aminopeptidase N: pepN.
  ITP <=> IMP. ITP + H2O <=> IMP + Diphosphate (R00720, EC 3.6.1.66). Catalysed by XTP/dITP diphosphohydrolase: B12L_0341.
  Ethanol <=> Acetaldehyde. Ethanol + NAD+ <=> Acetaldehyde + NADH + H+ (R00754, EC 1.1.1.1). Catalysed by acetaldehyde dehydrogenase / alcohol dehydrogenase: adhE.
  D-Ribose <=> D-Ribose 5-phosphate. ATP + D-Ribose <=> ADP + D-Ribose 5-phosphate (R01051, EC 2.7.1.15). Catalysed by ribokinase: B12L_1110, B12L_1354.
  ADP-ribose <=> D-Ribose 5-phosphate. ADP-ribose + H2O <=> AMP + D-Ribose 5-phosphate (R01054, EC 3.6.1.13, 3.6.1.-). Catalysed by ADP-ribose diphosphatase: B12L_0682.
  Butanal <=> Butanoyl-CoA. Butanal + CoA + NAD+ <=> Butanoyl-CoA + NADH + H+ (R01172, EC 1.2.1.10). Catalysed by acetaldehyde dehydrogenase / alcohol dehydrogenase: adhE.
  O-Acetyl-L-homoserine <=> L-Homocysteine. O-Acetyl-L-homoserine + Hydrogen sulfide <=> L-Homocysteine + Acetate (R01287, EC 2.5.1.49). Catalysed by O-acetylhomoserine (thiol)-lyase: B12L_0747.
  5-Methylcytosine <=> Thymine. 5-Methylcytosine + H2O <=> Thymine + Ammonia (R01411, EC 3.5.4.1). Catalysed by cytosine/creatinine deaminase: B12L_1297.
  2-Dehydro-3-deoxy-D-xylonate <=> Pyruvate. 2-Dehydro-3-deoxy-D-xylonate <=> Pyruvate + Glycolaldehyde (R01782, EC 4.1.2.28). Catalysed by 2-dehydro-3-deoxy-D-pentonate aldolase: B12L_1235, B12L_1670.
  Pyridoxal <=> Pyridoxine. Pyridoxine + NADP+ <=> Pyridoxal + NADPH + H+ (R01708, EC 1.1.1.65). Catalysed by pyridoxine 4-dehydrogenase: B12L_0315, B12L_0647.
  O-Acetyl-L-homoserine <=> L-Homoserine. Acetyl-CoA + L-Homoserine <=> CoA + O-Acetyl-L-homoserine (R01776, EC 2.3.1.31). Catalysed by homoserine O-succinyltransferase/O-acetyltransferase: metA.
  O-Acetyl-L-homoserine <=> L-Homocysteine. O-Acetyl-L-homoserine + Thiosulfate + Thioredoxin + H+ <=> L-Homocysteine + Sulfite + Thioredoxin disulfide + Acetate (R02026). Catalysed by cystathionine gamma-synthase: B12L_0457; O-acetylhomoserine (thiol)-lyase: B12L_0747.
  Imidazole-4-acetaldehyde <=> Imidazole-4-acetate. Imidazole-4-acetaldehyde + NAD+ + H2O <=> Imidazole-4-acetate + NADH + H+ (R04065, EC 1.2.1.3). Catalysed by aldehyde dehydrogenase (NAD+): B12L_0497.
  Propane-1,2-diol <=> (S)-Lactaldehyde. Propane-1,2-diol + NAD+ <=> (S)-Lactaldehyde + NADH + H+ (R02257, EC 1.1.1.77). Catalysed by lactaldehyde reductase: fucO.
  Nicotinamide D-ribonucleotide <=> NAD+. NAD+ + H2O <=> AMP + Nicotinamide D-ribonucleotide (R00103, EC 3.6.1.22). Catalysed by NAD+ diphosphatase: nudC.
  Nicotinamide D-ribonucleotide <=> NAD+. ATP + Nicotinamide D-ribonucleotide <=> Diphosphate + NAD+ (R00137, EC 2.7.7.18). Catalysed by nicotinate-nucleotide adenylyltransferase: nadD.
  Nicotinamide D-ribonucleotide <=> Nicotinate D-ribonucleotide. Nicotinamide D-ribonucleotide + H2O <=> Nicotinate D-ribonucleotide + Ammonia (R02322, EC 3.5.1.42). Catalysed by nicotinamide-nucleotide amidase: B12L_1126.
  Deoxycytidine <=> Deoxyuridine. Deoxycytidine + H2O <=> Deoxyuridine + Ammonia (R02485, EC 3.5.4.5). Catalysed by cytidine deaminase: B12L_0821.
  (R)-S-Lactoylglutathione <=> Methylglyoxal. (R)-S-Lactoylglutathione <=> Glutathione + Methylglyoxal (R02530, EC 4.4.1.5). Catalysed by lactoylglutathione lyase: B12L_1578.
  beta-D-Fructose 6-phosphate <=> alpha-D-Glucose 6-phosphate. alpha-D-Glucose 6-phosphate <=> beta-D-Fructose 6-phosphate (R02740, EC 5.3.1.9). Catalysed by glucose-6-phosphate isomerase: pgi.
  2-Deoxy-D-ribose 5-phosphate <=> Deoxyribose. 2-Deoxy-D-ribose 5-phosphate + ADP <=> Deoxyribose + ATP (R02750, EC 2.7.1.15). Catalysed by ribokinase: B12L_1110, B12L_1354.
  3-Oxoacyl-[acyl-carrier protein] <=> (3R)-3-Hydroxyacyl-[acyl-carrier protein]. (3R)-3-Hydroxyacyl-[acyl-carrier protein] + NADP+ <=> 3-Oxoacyl-[acyl-carrier protein] + NADPH + H+ (R02767, EC 1.1.1.100). Catalysed by 3-oxoacyl-[acyl-carrier protein] reductase: B12L_0121.
  UDP-N-acetylmuramoyl-L-alanine <=> UDP-N-acetylmuramoyl-L-alanyl-D-glutamate. ATP + UDP-N-acetylmuramoyl-L-alanine + D-Glutamate <=> ADP + Orthophosphate + UDP-N-acetylmuramoyl-L-alanyl-D-glutamate (R02783, EC 6.3.2.9). Catalysed by UDP-N-acetylmuramoylalanine--D-glutamate ligase: murD (B12L_1205).
  UDP-N-acetylmuramoyl-L-alanyl-gamma-D-glutamyl-L-lysine <=> UDPMurNAc(oyl-L-Ala-D-gamma-Glu-L-Lys-D-Ala-D-Ala). ATP + UDP-N-acetylmuramoyl-L-alanyl-gamma-D-glutamyl-L-lysine + D-Alanyl-D-alanine <=> ADP + Orthophosphate + UDPMurNAc(oyl-L-Ala-D-gamma-Glu-L-Lys-D-Ala-D-Ala) (R04573, EC 6.3.2.10). Catalysed by UDP-N-acetylmuramoyl-tripeptide--D-alanyl-D-alanine ligase: murF.
  UDPMurNAc(oyl-L-Ala-D-gamma-Glu-L-Lys-D-Ala-D-Ala) <=> MurAc(oyl-L-Ala-D-gamma-Glu-L-Lys-D-Ala-D-Ala)-diphospho-undecaprenol. UDPMurNAc(oyl-L-Ala-D-gamma-Glu-L-Lys-D-Ala-D-Ala) + di-trans,poly-cis-Undecaprenyl phosphate <=> UMP + MurAc(oyl-L-Ala-D-gamma-Glu-L-Lys-D-Ala-D-Ala)-diphospho-undecaprenol (R05629, EC 2.7.8.13). Catalysed by phospho-N-acetylmuramoyl-pentapeptide-transferase: mraY.
  MurAc(oyl-L-Ala-D-gamma-Glu-L-Lys-D-Ala-D-Ala)-diphospho-undecaprenol <=> Undecaprenyl-diphospho-N-acetylmuramoyl-(N-acetylglucosamine)-L-alanyl-gamma-D-glutamyl-L-lysyl-D-alanyl-D-alanine. MurAc(oyl-L-Ala-D-gamma-Glu-L-Lys-D-Ala-D-Ala)-diphospho-undecaprenol + UDP-N-acetyl-alpha-D-glucosamine <=> Undecaprenyl-diphospho-N-acetylmuramoyl-(N-acetylglucosamine)-L-alanyl-gamma-D-glutamyl-L-lysyl-D-alanyl-D-alanine + UDP (R05662, EC 2.4.1.227). Catalysed by UDP-N-acetylglucosamine--N-acetylmuramyl-(pentapeptide) pyrophosphoryl-undecaprenol N-acetylglucosamine transferase: B12L_1203.
  Undecaprenyl-diphospho-N-acetylmuramoyl-(N-acetylglucosamine)-L-alanyl-gamma-D-glutamyl-L-lysyl-D-alanyl-D-alanine <=> Undecaprenyl-diphospho-N-acetylmuramoyl-(N-acetylglucosamine)-L-alanyl-D-isoglutaminyl-L-lysyl-D-alanyl-D-alanine. ATP + Undecaprenyl-diphospho-N-acetylmuramoyl-(N-acetylglucosamine)-L-alanyl-gamma-D-glutamyl-L-lysyl-D-alanyl-D-alanine + Ammonia <=> ADP + Orthophosphate + Undecaprenyl-diphospho-N-acetylmuramoyl-(N-acetylglucosamine)-L-alanyl-D-isoglutaminyl-L-lysyl-D-alanyl-D-alanine (R05030, EC 6.3.5.13). Catalysed by lipid II isoglutaminyl synthase (glutamine-hydrolysing): B12L_0209; lipid II isoglutaminyl synthase (glutamine-hydrolysing): B12L_0208.
  XTP <=> Xanthosine 5'-phosphate. XTP + H2O <=> Xanthosine 5'-phosphate + Diphosphate (R02720, EC 3.6.1.66). Catalysed by XTP/dITP diphosphohydrolase: B12L_0341.
  Pantetheine <=> Pantetheine 4'-phosphate. ATP + Pantetheine <=> ADP + Pantetheine 4'-phosphate (R02971, EC 2.7.1.33). Catalysed by type III pantothenate kinase: B12L_0450.
  3-Mercaptolactate <=> Mercaptopyruvate. 3-Mercaptolactate + NAD+ <=> Mercaptopyruvate + NADH + H+ (R03104, EC 1.1.1.27). Catalysed by L-lactate dehydrogenase: B12L_0917, B12L_1219.
  UDP-N-acetylmuramoyl-L-alanine <=> UDP-N-acetylmuramate. ATP + UDP-N-acetylmuramate + L-Alanine <=> ADP + Orthophosphate + UDP-N-acetylmuramoyl-L-alanine (R03193, EC 6.3.2.8). Catalysed by UDP-N-acetylmuramate--alanine ligase: murC (B12L_1202).
  O-Acetyl-L-homoserine <=> L-Cystathionine. O-Acetyl-L-homoserine + L-Cysteine <=> L-Cystathionine + Acetate (R03217, EC 2.5.1.48). Catalysed by cystathionine gamma-synthase: B12L_0457.
  4-Trimethylammoniobutanal <=> 4-Trimethylammoniobutanoate. 4-Trimethylammoniobutanal + NAD+ + H2O <=> 4-Trimethylammoniobutanoate + NADH + H+ (R03283, EC 1.2.1.3). Catalysed by aldehyde dehydrogenase (NAD+): B12L_0497.
  Carbamate <=> Carbamoyl phosphate. ATP + Carbamate <=> ADP + Carbamoyl phosphate (R01395, EC 6.3.5.5). Catalysed by carbamoyl-phosphate synthase large subunit: carB; carbamoyl-phosphate synthase small subunit: carA.
  D-Allulose 6-phosphate <=> D-Fructose 6-phosphate (R09031, EC 5.1.3.-). Catalysed by D-allulose-6-phosphate 3-epimerase: alsE (B12L_1325).
  L-Selenocysteine <=> L-Alanine + Hydrogen selenide. L-Selenocysteine + Reduced acceptor <=> Hydrogen selenide + L-Alanine + Acceptor (R03599, EC 4.4.1.16). Catalysed by cysteine desulfurase / selenocysteine lyase: B12L_0841.
  2-Dehydro-3-deoxy-L-fuconate <=> L-Fuconate. L-Fuconate <=> 2-Dehydro-3-deoxy-L-fuconate + H2O (R03688, EC 4.2.1.68). Catalysed by L-fuconate dehydratase: B12L_1238, B12L_1674.
  Glutaminyl-tRNA <=> L-Glutamyl-tRNA(Gln). Glutaminyl-tRNA + L-Glutamate + Orthophosphate + ADP <=> L-Glutamyl-tRNA(Gln) + L-Glutamine + ATP + H2O (R03905, EC 6.3.5.7). Catalysed by aspartyl-tRNA(Asn)/glutamyl-tRNA(Gln) amidotransferase subunit A: gatA (B12L_0230); aspartyl-tRNA(Asn)/glutamyl-tRNA(Gln) amidotransferase subunit B: gatB (B12L_0231); aspartyl-tRNA(Asn)/glutamyl-tRNA(Gln) amidotransferase subunit C: gatC (B12L_0229).
  alpha-D-Galactosyl-(1->4)-beta-D-galactosyl-(1->4)-beta-D-glucosyl-(1<->1)-ceramide <=> Lactosylceramide. alpha-D-Galactosyl-(1->4)-beta-D-galactosyl-(1->4)-beta-D-glucosyl-(1<->1)-ceramide + H2O <=> D-Galactose + Lactosylceramide (R03618, EC 3.2.1.22). Catalysed by alpha-galactosidase: B12L_0243, B12L_1807.
  GM3 <=> Lactosylceramide. Lactosylceramide + N-Acetylneuraminate <=> GM3 + H2O (R03491, EC 3.2.1.18). Catalysed by sialidase-1: B12L_0154.
  5-Hydroxyindoleacetaldehyde <=> 5-Hydroxyindoleacetate. 5-Hydroxyindoleacetaldehyde + NAD+ + H2O <=> 5-Hydroxyindoleacetate + H+ + NADH (R04903, EC 1.2.1.3). Catalysed by aldehyde dehydrogenase (NAD+): B12L_0497.
  L-Selenocysteine <=> L-Selenocystathionine. O-Phosphorylhomoserine + L-Selenocysteine <=> L-Selenocystathionine + Orthophosphate (R04944, EC 2.5.1.48). Catalysed by cystathionine gamma-synthase: B12L_0457.
  L-Selenocystathionine <=> Selenohomocysteine. L-Selenocystathionine + H2O <=> Selenohomocysteine + Ammonia + Pyruvate (R04941, EC 4.4.1.13). Catalysed by cysteine-S-conjugate beta-lyase: B12L_0556; cysteine-S-conjugate beta-lyase: B12L_0736.
  Selenohomocysteine <=> L-Selenomethionine. Selenohomocysteine + 5-Methyltetrahydropteroyltri-L-glutamate <=> L-Selenomethionine + Tetrahydropteroyltri-L-glutamate (R09365, EC 2.1.1.14). Catalysed by 5-methyltetrahydropteroyltriglutamate--homocysteine methyltransferase: metE.
  L-Selenomethionine <=> Selenomethionyl-tRNA(Met). ATP + L-Selenomethionine + tRNA(Met) <=> AMP + Diphosphate + Selenomethionyl-tRNA(Met) (R04773, EC 6.1.1.10). Catalysed by methionyl-tRNA synthetase: metG (B12L_1767).
  L-Selenocysteine <=> L-Selenocystathionine. O-Succinyl-L-homoserine + L-Selenocysteine <=> L-Selenocystathionine + Succinate (R04946, EC 2.5.1.48). Catalysed by cystathionine gamma-synthase: B12L_0457.
  trans-3-Chloroacrylic acid <=> trans-3-Chloroallyl aldehyde. trans-3-Chloroallyl aldehyde + H2O <=> trans-3-Chloroacrylic acid + 2 H+ (R05237, EC 1.2.1.3). Catalysed by aldehyde dehydrogenase (NAD+): B12L_0497.
  trans-3-Chloroallyl aldehyde <=> trans-3-Chloro-2-propene-1-ol. trans-3-Chloro-2-propene-1-ol + NAD+ <=> trans-3-Chloroallyl aldehyde + NADH + H+ (R05233, EC 1.1.1.1). Catalysed by acetaldehyde dehydrogenase / alcohol dehydrogenase: adhE.
  cis-3-Chloroacrylic acid <=> cis-3-Chloroallyl aldehyde. cis-3-Chloroallyl aldehyde + H2O <=> cis-3-Chloroacrylic acid + 2 H+ (R05238, EC 1.2.1.3). Catalysed by aldehyde dehydrogenase (NAD+): B12L_0497.
  cis-3-Chloroallyl aldehyde <=> cis-3-Chloro-2-propene-1-ol. cis-3-Chloro-2-propene-1-ol + NAD+ <=> cis-3-Chloroallyl aldehyde + NADH + H+ (R05234, EC 1.1.1.1). Catalysed by acetaldehyde dehydrogenase / alcohol dehydrogenase: adhE.
  Chloroacetic acid <=> Chloroacetaldehyde. Chloroacetaldehyde + NAD+ + H2O <=> Chloroacetic acid + NADH + H+ (R05286, EC 1.2.1.3). Catalysed by aldehyde dehydrogenase (NAD+): B12L_0497.
  Chloroacetic acid <=> Glycolate. Chloroacetic acid + H2O <=> Glycolate + Hydrochloric acid (R05287, EC 3.8.1.2). Catalysed by 2-haloacid dehalogenase: B12L_0902, B12L_1331.
  L-Allothreonine <=> Glycine. L-Allothreonine <=> Glycine + Acetaldehyde (R06171, EC 4.1.2.48). Catalysed by threonine aldolase: B12L_0512.
  (R)-Lipoate <=> Lipoyl-AMP. ATP + (R)-Lipoate <=> Diphosphate + Lipoyl-AMP (R07770, EC 6.3.1.20). Catalysed by lipoate---protein ligase: B12L_0404.
  Linamarin <=> Acetone cyanohydrin. Linamarin + H2O <=> Acetone cyanohydrin + beta-D-Glucose (R10040, EC 3.2.1.21). Catalysed by beta-glucosidase: B12L_1362, B12L_1367; beta-glucosidase: B12L_1589.
  (S)-2-Aminobutanoate <=> 2-Oxobutanoate. (S)-2-Aminobutanoate + 2-Oxoglutarate <=> 2-Oxobutanoate + L-Glutamate (R10991, EC 2.6.1.42). Catalysed by branched-chain amino acid aminotransferase: B12L_0858.
  (S)-2-Aminobutanoate <=> gamma-L-Glutamyl-L-2-aminobutyrate. ATP + L-Glutamate + (S)-2-Aminobutanoate <=> ADP + Orthophosphate + gamma-L-Glutamyl-L-2-aminobutyrate (R10993, EC 6.3.2.2). Catalysed by glutamate---cysteine ligase: B12L_1369.
  (R)-Lipoate <=> Enzyme N6-(lipoyl)lysine. ATP + (R)-Lipoate + [Lipoyl-carrier protein]-L-lysine <=> Protein N6-(lipoyl)lysine + AMP + Diphosphate (R11143, EC 6.3.1.20). Catalysed by lipoate---protein ligase: B12L_0404.
  Isomaltose <=> D-Glucose. Isomaltose + H2O <=> alpha-D-Glucose + D-Glucose (R01718, EC 3.2.1.10). Catalysed by oligo-1,6-glucosidase: B12L_0476, B12L_1793.
  (R)-Lipoate <=> Lipoylprotein. ATP + (R)-Lipoate + Glycine cleavage system H <=> Lipoylprotein + AMP + Diphosphate (R12433, EC 6.3.1.20). Catalysed by lipoate---protein ligase: B12L_0404.
  Dihydrolipoate <=> Dihydrolipoyl-AMP. ATP + Dihydrolipoate <=> Dihydrolipoyl-AMP + Diphosphate (R12434). Catalysed by lipoate---protein ligase: B12L_0404.
  Daidzin <=> Daidzein. Daidzin + H2O <=> Daidzein + beta-D-Glucose (R13051, EC 3.2.1.21). Catalysed by beta-glucosidase: B12L_1362, B12L_1367; beta-glucosidase: B12L_1589.
  beta-L-Fucopyranose <=> L-Fucono-1,5-lactone. beta-L-Fucopyranose + NADP+ <=> L-Fucono-1,5-lactone + NADPH + H+ (R13105, EC 1.1.1.435). Catalysed by L-fucose dehydrogenase: B12L_1237, B12L_1673.

Other genes on the map
  atpB (B12L_0256): ATP synthase A chain [K02108]
  B12L_0258: ATP synthase B chain [K02109]
  atpE (B12L_0257): ATP synthase C chain [K02110]
  atpA (B12L_0260): ATP synthase alpha chain [K02111; EC 7.1.2.2, 7.2.2.1]
  atpD (B12L_0262): ATP synthase beta chain [K02112; EC 7.1.2.2, 7.2.2.1]
  B12L_0259: ATP synthase delta chain [K02113]
  B12L_0263: ATP synthase epsilon chain [K02114]
  B12L_0261: ATP synthase gamma chain [K02115]
  B12L_0152: N-acetyl Glucosamine-6-phosphate isomerase [K02564; EC 3.5.99.6]
  B12L_0779: Glucosamine-6-phosphate isomerase [K02564; EC 3.5.99.6]
  B12L_1194: Glucosamine-6-phosphate isomerase [K02564; EC 3.5.99.6]
  B12L_1209: Peptidoglycan synthetase FtsI, penicillin-binding protein [K03587; EC 3.4.16.4]
  B12L_0062: Penicillin-binding protein [K05364]
  B12L_1423: putative secreted protein with D-Ala-D-Ala carboxypeptidase 3 (S13) domain [K07259; EC 3.4.16.4, 3.4.21.-]
  B12L_1037: N-acylglucosamine 2-epimerase family protein [K18479; EC 5.3.1.31]

The pathway described above: Metabolic pathways - Bifidobacterium breve 12L
KEGG pathway bbre01100

Modules complete in this genome
  Valine/isoleucine biosynthesis, pyruvate => valine / 2-oxobutanoate => isoleucine (M00019)
  Serine biosynthesis, glycerate-3P => serine (M00020)
  Ornithine biosynthesis, glutamate => ornithine (M00028)
  De novo purine biosynthesis, PRPP + glutamine => IMP (M00048)
  De novo pyrimidine biosynthesis, glutamine (+ PRPP) => UMP (M00051)
  beta-Oxidation, acyl-CoA synthesis (M00086)
  Citrate cycle, first carbon oxidation, oxaloacetate => 2-oxoglutarate (M00010)
  Glycolysis, core module involving three-carbon compounds (M00002)
  Pentose phosphate pathway (Pentose phosphate cycle) (M00004)
  PRPP biosynthesis, ribose-5P => PRPP (M00005)
  Pentose phosphate pathway, oxidative phase, glucose-6P => ribulose-5P (M00006)
  NAD biosynthesis, aspartate => quinolinate => NAD (M00115)
  Pentose phosphate pathway, non-oxidative phase, fructose-6P => ribose-5P (M00007)
  Proline biosynthesis, glutamate => proline (M00015)
  Lysine biosynthesis, succinyl-DAP pathway, aspartate => lysine (M00016)
  Methionine biosynthesis, aspartate => homoserine => methionine (M00017)
  Threonine biosynthesis, aspartate => homoserine => threonine (M00018)
  UDP-Glc biosynthesis, Glc => UDP-Glc (M00549)
  Galactose degradation, Leloir pathway, galactose => alpha-D-glucose-1P (M00632)
  UDP-Gal biosynthesis, Gal => UDP-Gal (M00554)
  Isoleucine biosynthesis, threonine => 2-oxobutanoate => isoleucine (M00570)
  F-type ATPase, prokaryotes and chloroplasts (M00157)
  Phosphate acetyltransferase-acetate kinase pathway, acetyl-CoA => acetate (M00579)
  Leucine biosynthesis, 2-oxoisovalerate => 2-oxoisocaproate (M00432)
  Fatty acid biosynthesis, elongation (M00083)
  Arginine biosynthesis, ornithine => arginine (M00844)
  Glycogen degradation, glycogen => glucose-6P (M00855)
  dTDP-L-Rha biosynthesis, Glc-1P => dTDP-L-Rha (M00793)
  UDP-GlcNAc biosynthesis, prokaryotes, Fru-6P => UDP-GlcNAc (M00909)
  Pyridoxal phosphate biosynthesis, R5P + glyceraldehyde-3P + glutamine => pyridoxal-P (M00916)
  UDP-MurNAc biosynthesis, Fru-6P => UDP-MurNAc (M00995)
  UDP-Galf biosynthesis, UDP-Glc => UDP-Galf (M01004)

Related pathways
  Glycolysis / Gluconeogenesis; Citrate cycle (TCA cycle); Pentose phosphate pathway; Pentose and glucuronate interconversions; Fructose and mannose metabolism; Galactose metabolism; Ascorbate and aldarate metabolism; Fatty acid biosynthesis; Fatty acid degradation; Secondary bile acid biosynthesis; Ubiquinone and other terpenoid-quinone biosynthesis; Oxidative phosphorylation; Arginine biosynthesis; Purine metabolism; Pyrimidine metabolism; Alanine, aspartate and glutamate metabolism; Glycine, serine and threonine metabolism; Monobactam biosynthesis; Cysteine and methionine metabolism; Valine, leucine and isoleucine degradation; Valine, leucine and isoleucine biosynthesis; Lysine biosynthesis; Lysine degradation; Arginine and proline metabolism; Carbapenem biosynthesis; Histidine metabolism; Tyrosine metabolism; Phenylalanine metabolism; Tryptophan metabolism; Phenylalanine, tyrosine and tryptophan biosynthesis; Novobiocin biosynthesis; Taurine and hypotaurine metabolism; Selenocompound metabolism; Cyanoamino acid metabolism; D-Amino acid metabolism; Glutathione metabolism; Starch and sucrose metabolism; Other glycan degradation; Amino sugar and nucleotide sugar metabolism; Streptomycin biosynthesis; Polyketide sugar unit biosynthesis; Acarbose and validamycin biosynthesis; O-Antigen nucleotide sugar biosynthesis; O-Antigen repeat unit biosynthesis; Exopolysaccharide biosynthesis; Peptidoglycan biosynthesis; Teichoic acid biosynthesis; Glycerolipid metabolism; Inositol phosphate metabolism; Glycerophospholipid metabolism; Sphingolipid metabolism; Pyruvate metabolism; Chloroalkane and chloroalkene degradation; Naphthalene degradation; Glyoxylate and dicarboxylate metabolism; Propanoate metabolism; Butanoate metabolism; C5-Branched dibasic acid metabolism; One carbon pool by folate; Methane metabolism; Carbon fixation by Calvin cycle; Other carbon fixation pathways; Thiamine metabolism; Riboflavin metabolism; Vitamin B6 metabolism; Nicotinate and nicotinamide metabolism; Pantothenate and CoA biosynthesis; Biotin metabolism; Lipoic acid metabolism; Folate biosynthesis; Terpenoid backbone biosynthesis; Nitrogen metabolism; Sulfur metabolism; Degradation of flavonoids; Biosynthesis of various plant secondary metabolites
